1247414.3 (emmamglass/PATHGENN): Thiamine metabolism
Organism: Neisseria gonorrhoeae NG-k51.05
8 reactions and 10 genes.
The model file names no subsystems; reactions are grouped by the subsystem or pathway that their identifiers have in BiGG, VMH, KEGG or MetaCyc, so a group may be only a fragment of its pathway.
The model names genes by KEGG entries, such as ngk:NGK_2230. These are probably homologs, not this organism's own genes.

- Glycine -> Iminoglycine + 2 H+ in the cytosol. glycine oxidase (EC 1.4.3.19), encoded by ngk:NGK_2230.
- Pyruvate + H+ + Glyceraldehyde3-phosphate -> CO2 + 1-deoxy-D-xylulose5-phosphate in the cytosol. 1-Deoxy-D-Xylulose-5-Phosphate Synthase (EC 2.2.1.7), encoded by ngk:NGK_0044.
- Toxopyrimidine + ATP <-> ADP + H+ + 4-Amino-5-phosphomethyl-2-methylpyrimidine in the cytosol. Hydroxymethylpyrimidine Kinase (Phosphorylating) (EC 2.7.1.49), encoded by ngo:NGO1160.
- 4-Amino-5-phosphomethyl-2-methylpyrimidine + ATP <-> ADP + 4-Amino-2-methyl-5-diphosphomethylpyrimidine in the cytosol. Hydroxymethylpyrimidine Phosphokinase (EC 2.7.4.7), encoded by ngo:NGO1160.
- 4-Methyl-5--2-phosphoethyl-thiazole + 4-Amino-2-methyl-5-diphosphomethylpyrimidine + H+ <-> PPi + Thiamine phosphate in the cytosol. Tmp-Ppase (EC 2.5.1.3), encoded by ngk:NGK_2231.
- Thiamine phosphate + H2O -> Thiamin + Phosphate + H+ in the cytosol. Rxnqt-4191.D (EC 3.1.3.-, 3.1.3.100, 3.1.3.2), encoded by psuu:Psuf_007680 or llm:llmg_1854 or ngk:NGK_2132 or arp:NIES39_C04870.
- H2O + TPP <-> Phosphate + H+ + Thiamine phosphate in the cytosol. Thiamin Diphosphate Phosphohydrolase (EC 3.6.1.15), encoded by psuu:Psuf_007680 or ngk:NGK_2132 or arp:NIES39_C04870.
- ATP + Thiamine phosphate -> ADP + TPP in the cytosol. ATP:thiamin-phosphate phosphotransferase (EC 2.7.4.16), encoded by ngo:NGO1575 or dvn:HQ394_00345.